Purine metabolism in Lactobacillus buchneri CD034
Subsystem of Path2Models BMID000000142799, a genome-scale metabolic model of Lactobacillus buchneri CD034. It holds 66 reactions and 61 genes.
The model assigns no subsystems; reactions are grouped by the KEGG pathway of their KEGG reaction, so a group may be only a fragment of its pathway. Arrows are two-way because the pipeline did not curate directions.

reaction | equation | compartment | EC | gene rule | PMID
ATP:pyruvate 2-O-phosphotransferase | pyruvate + ATP <-> H(+) + ADP + phosphoenolpyruvate | intracellular | 2.7.1.40 | LBUCD034_1164 | -
GTP:pyruvate 2-O-phosphotransferase | H(+) + pyruvate + GTP <-> H(+) + GDP(2-) + phosphoenolpyruvate | intracellular | 2.7.1.40 | LBUCD034_1164 | -
2'-Deoxyguanosine 5'-diphosphate:oxidized-thioredoxin 2'-oxidoreductase | thioredoxin + GDP(2-) <-> thioredoxin disulfide + H2O + dGDP | intracellular | 1.17.4.1 | LBUCD034_1509 or LBUCD034_1510 | -
ATP:dGMP phosphotransferase | dGDP + ADP <-> ATP + dGMP(2-) | intracellular | 2.7.4.12, 2.7.4.8 | LBUCD034_1273 or LBUCD034_1926 | -
2'-Deoxyguanosine 5'-triphosphate diphosphohydrolase | H2O + dGTP(3-) <-> H(+) + diphosphate(3-) + dGMP(2-) | intracellular | 3.5.4.25, 3.6.1.-, 3.6.1.19, 3.6.1.23, 3.6.1.55, 3.6.1.56 | LBUCD034_1072 | -
5-phosphoribosylamine:diphosphate phospho-alpha-D-ribosyltransferase (glutamate-amidating) | H2O + L-glutamine zwitterion + 5-phosphoribosyl diphosphate <-> diphosphate(3-) + 5-phosphonato-D-ribosylaminium(1-) + L-glutamate | intracellular | 2.4.2.14 | LBUCD034_0409 | -
Xanthosine-5'-phosphate:L-glutamine amido-ligase (AMP-forming) | H2O + 5'-xanthylate(2-) + ATP + L-glutamine zwitterion <-> 2 H(+) + diphosphate(3-) + GMP(3-) + AMP + L-glutamate | intracellular | 6.3.4.1, 6.3.5.2 | LBUCD034_1895 | -
5'-Phosphoribosylformylglycinamide:L-glutamine amido-ligase (ADP-forming) | H2O + ATP + L-glutamine zwitterion + N(2)-formyl-N(1)-(5-phospho-D-ribosyl)glycinamide(2-) <-> H(+) + 2-(Formamido)-N1-(5-prime-phosphoribosyl)acetamidine + ADP + L-glutamate + phosphate | intracellular | 6.3.5.3 | LBUCD034_0406 or LBUCD034_0407 or LBUCD034_0408 | -
2-(Formamido)-N1-(5-phosphoribosyl)acetamidine cyclo-ligase (ADP-forming) | H(+) + ATP + 2-(Formamido)-N1-(5-prime-phosphoribosyl)acetamidine <-> H(+) + 5-amino-1-(5-phosphonato-D-ribosyl)imidazol-3-ium + ADP + phosphate | intracellular | 6.3.3.1 | LBUCD034_0410 | -
5-amino-1-(5-phospho-D-ribosyl)imidazole:carbon-dioxide ligase (ADP-forming) | 2 H(+) + 5-carboxylatoamino-1-(5-O-phosphonato-D-ribosyl)imidazole(3-) + ADP + phosphate <-> ATP + 5-amino-1-(5-phosphonato-D-ribosyl)imidazol-3-ium + bicarbonate | intracellular | 6.3.4.18 | LBUCD034_0404 or LBUCD034_1760 | -
inosine-5'-phosphate:NADP+ oxidoreductase (aminating) | 2 H(+) + GMP(3-) + NADPH <-> IMP(2-) + NH4(+) + NADP(+) | intracellular | 1.6.6.8, 1.7.1.7 | LBUCD034_0545 | -
IMP:L-aspartate ligase (GDP-forming) | H(+) + IMP(2-) + L-aspartate(1-) + GTP <-> 2 H(+) + GDP(2-) + N(6)-(1,2-dicarboxylatoethyl)-AMP(4-) + phosphate | intracellular | 6.3.4.4 | LBUCD034_0546 | -
N6-(1,2-dicarboxyethyl)AMP AMP-lyase (fumarate-forming) | AMP + fumarate(2-) <-> N(6)-(1,2-dicarboxylatoethyl)-AMP(4-) | intracellular | 4.3.2.2 | LBUCD034_0459 or LBUCD034_0547 | -
ATP:GMP phosphotransferase | H(+) + GMP(3-) + ATP <-> GDP(2-) + ADP | intracellular | 2.7.4.8 | LBUCD034_1273 or LBUCD034_1926 | -
ATP:GDP phosphotransferase | H(+) + GTP + ADP <-> ATP + GDP(2-) | intracellular | 2.7.4.6, 2.7.4.8 | LBUCD034_1164 | -
IMP:NAD+ oxidoreductase | H(+) + NADH(2-) + 5'-xanthylate(2-) <-> IMP(2-) + H2O + NAD(+) | intracellular | 1.1.1.205 | LBUCD034_0612 | -
IMP:diphosphate phospho-D-ribosyltransferase | hypoxanthine + 5-phosphoribosyl diphosphate <-> diphosphate(3-) + IMP(2-) | intracellular | 2.4.2.8 | LBUCD034_1621 | -
Inosine 5'-triphosphate pyrophosphohydrolase | H2O + ITP(3-) <-> H(+) + diphosphate(3-) + IMP(2-) | intracellular | 3.6.1.-, 3.6.1.19, 3.6.1.8 | LBUCD034_1072 | -
IMP 1,2-hydrolase (decyclizing) | IMP(2-) + H2O <-> 5-formamido-1-(5-phospho-D-ribosyl)imidazole-4-carboxamide(2-) | intracellular | 2.1.2.3, 3.5.4.10 | LBUCD034_0412 | -
10-Formyltetrahydrofolate:5'-phosphoribosyl-5-amino-4-imidazolecarboxamide formyltransferase | 10-formyltetrahydrofolate(2-) + 5-amino-1-(5-phospho-D-ribosyl)imidazole-4-carboxamide(2-) <-> 5-formamido-1-(5-phospho-D-ribosyl)imidazole-4-carboxamide(2-) + (6S)-5,6,7,8-tetrahydrofolate | intracellular | 2.1.2.3 | LBUCD034_0412 or LBUCD034_0411 or LBUCD034_1217 | -
5-formaminoimidazole-4-carboxamide-1-beta-D-ribofuranosyl 5'-monophosphate synthetase | ATP + 5-amino-1-(5-phospho-D-ribosyl)imidazole-4-carboxamide(2-) + formate <-> 5-formamido-1-(5-phospho-D-ribosyl)imidazole-4-carboxamide(2-) + ADP + phosphate | intracellular | 6.3.4.- | LBUCD034_0412 | -
10-Formyltetrahydrofolate:5'-phosphoribosylglycinamide formyltransferase | H(+) + N(2)-formyl-N(1)-(5-phospho-D-ribosyl)glycinamide(2-) + (6S)-5,6,7,8-tetrahydrofolate <-> 10-formyltetrahydrofolate(2-) + N(1)-(5-phospho-D-ribosyl)glycinamide(1-) | intracellular | 2.1.2.2 | LBUCD034_0411 or LBUCD034_0412 or LBUCD034_1217 | -
5-Phospho-D-ribosylamine:glycine ligase (ADP-forming) | H(+) + N(1)-(5-phospho-D-ribosyl)glycinamide(1-) + ADP + phosphate <-> glycine + ATP + 5-phosphonato-D-ribosylaminium(1-) | intracellular | 6.3.4.13 | LBUCD034_0413 | -
5'-Inosinate phosphoribohydrolase | hypoxanthine + D-ribose 5-phosphate <-> IMP(2-) + H2O | intracellular | 3.2.2.12 | LBUCD034_1621 | -
ATP:polynucleotide adenylyltransferase | ATP + A 3'-phosphopolynucleotide <-> diphosphate(3-) + A 3'-phosphopolynucleotide | intracellular | 2.7.7.19, 2.7.7.48, 2.7.7.6 | LBUCD034_1272 or LBUCD034_1646 or LBUCD034_1773 or LBUCD034_1806 or LBUCD034_1807 | -
GTP:RNA guanylyltransferase (DNA-directed) | A 3'-phosphopolynucleotide + GTP <-> diphosphate(3-) + A 3'-phosphopolynucleotide | intracellular | 2.7.7.48, 2.7.7.6 | LBUCD034_1272 or LBUCD034_1646 or LBUCD034_1773 or LBUCD034_1806 or LBUCD034_1807 | -
Deoxyadenosine 5'-triphosphate:DNA deoxynucleotidyltransferase (DNA-directed) | diphosphate(3-) + DNA <-> dATP + DNA | intracellular | 2.7.7.7 | LBUCD034_0002 or LBUCD034_0796 or LBUCD034_1115 or LBUCD034_1163 or LBUCD034_1341 or LBUCD034_1433 or LBUCD034_1499 or LBUCD034_1505 | -
2'-Deoxyadenosine 5'-triphosphate:oxydized-thioredoxin 2'-oxidoreductase | thioredoxin + ATP <-> thioredoxin disulfide + H2O + dATP | intracellular | 1.17.4.2 | LBUCD034_2364 | -
dATP:pyruvate 2-O-phosphotransferase | pyruvate + dATP <-> H(+) + dADP + phosphoenolpyruvate | intracellular | 2.7.1.40 | LBUCD034_1164 | -
2'-Deoxyadenosine 5'-diphosphate:oxidized-thioredoxin 2'-oxidoreductase | thioredoxin + ADP <-> thioredoxin disulfide + H2O + dADP | intracellular | 1.17.4.1 | LBUCD034_1509 or LBUCD034_1510 | -
ATP:dAMP phosphotransferase | dADP + ADP <-> ATP + dAMP | intracellular | 2.7.4.11, 2.7.4.3 | LBUCD034_1778 | -
ATP:dADP phosphotransferase | ATP + dADP <-> dATP + ADP | intracellular | 2.7.4.6 | LBUCD034_1164 | -
2'-Deoxyguanosine 5'-triphosphate:oxydized-thioredoxin 2'-oxidoreductase | thioredoxin + GTP <-> thioredoxin disulfide + H2O + dGTP(3-) | intracellular | 1.17.4.2 | LBUCD034_2364 | -
Deoxyguanosine 5'-triphosphate:DNA deoxynucleotidyltransferase (DNA-directed) | diphosphate(3-) + DNA <-> dGTP(3-) + DNA | intracellular | 2.7.7.7 | LBUCD034_0002 or LBUCD034_0796 or LBUCD034_1115 or LBUCD034_1163 or LBUCD034_1341 or LBUCD034_1433 or LBUCD034_1499 or LBUCD034_1505 | -
dGTP:pyruvate 2-O-phosphotransferase | pyruvate + dGTP(3-) <-> H(+) + dGDP + phosphoenolpyruvate | intracellular | 2.7.1.40 | LBUCD034_1164 | -
ATP:dGDP phosphotransferase | H(+) + ATP + dGDP <-> dGTP(3-) + ADP | intracellular | 2.7.4.6 | LBUCD034_1164 | -
AMP:diphosphate phospho-D-ribosyltransferase | adenine + 5-phosphoribosyl diphosphate <-> diphosphate(3-) + AMP | intracellular | 2.4.2.7, 2.4.2.8 | LBUCD034_0819 or LBUCD034_2363 | -
Xanthosine-5'-phosphate:ammonia ligase (AMP-forming) | 2 H(+) + diphosphate(3-) + GMP(3-) + AMP <-> NH4(+) + 5'-xanthylate(2-) + ATP | intracellular | 6.3.4.1, 6.3.5.2 | LBUCD034_1895 | -
allantoate amidinohydrolase (decarboxylating) | 2 H(+) + H2O + allantoate <-> CO(2) + NH4(+) + (S)-2-ureidoglycine | intracellular | 3.5.3.9 | LBUCD034_2276 | -
ATP:carbamate phosphotransferase | 2 H(+) + carbamoyl phosphate(2-) + ADP <-> CO(2) + NH4(+) + ATP | intracellular | 2.7.2.2 | LBUCD034_0097 or LBUCD034_0351 or LBUCD034_0506 | -
XMP:pyrophosphate phosphoribosyltransferase | 9H-xanthine + 5-phosphoribosyl diphosphate <-> diphosphate(3-) + 5'-xanthylate(2-) | intracellular | 2.4.2.22, 2.4.2.8 | LBUCD034_1621 or LBUCD034_1761 | -
GMP:diphosphate 5-phospho-alpha-D-ribosyltransferase | guanine + 5-phosphoribosyl diphosphate <-> diphosphate(3-) + GMP(3-) | intracellular | 2.4.2.22, 2.4.2.7, 2.4.2.8 | LBUCD034_1621 or LBUCD034_1761 or LBUCD034_0819 or LBUCD034_2363 | -
GTP diphosphohydrolase (diphosphate-forming) | H2O + GTP <-> H(+) + diphosphate(3-) + GMP(3-) | intracellular | 3.5.4.25, 3.6.1.19, 3.6.1.55, 3.6.1.8, 3.6.1.9 | LBUCD034_1072 | -
XTP pyrophosphohydrolase | H(+) + diphosphate(3-) + 5'-xanthylate(2-) <-> XTP(3-) + H2O | intracellular | 3.6.1.-, 3.6.1.19 | LBUCD034_1072 | -
2'-Deoxyinosine-5'-triphosphate pyrophosphohydrolase | dITP + H2O <-> H(+) + diphosphate(3-) + dIMP | intracellular | 3.6.1.-, 3.6.1.19 | LBUCD034_1072 | -
1-(5'-Phosphoribosyl)-5-amino-4-imidazolecarboxamide:pyrophosphate phosphoribosyltransferase | 5-phosphoribosyl diphosphate + 5-amino-4-imidazolecarboxyamide <-> diphosphate(3-) + 5-amino-1-(5-phospho-D-ribosyl)imidazole-4-carboxamide(2-) | intracellular | 2.4.2.7 | LBUCD034_0819 or LBUCD034_2363 | -
1-(5'-Phosphoribosyl)-5-amino-4-(N-succinocarboxamide)-imidazole AMP-lyase | (2S)-2-[5-amino-1-(5-O-phosphonato-beta-D-ribosyl)imidazole-4-carboxamido]succinate <-> 5-amino-1-(5-phospho-D-ribosyl)imidazole-4-carboxamide(2-) + fumarate(2-) | intracellular | 4.3.2.2 | LBUCD034_0459 or LBUCD034_0547 | -
ATP:D-ribose-5-phosphate diphosphotransferase | H(+) + AMP + 5-phosphoribosyl diphosphate <-> ATP + D-ribose 5-phosphate | intracellular | 2.7.6.1 | LBUCD034_0769 or LBUCD034_1652 | -
D-Ribose 1,5-phosphomutase | alpha-D-ribose 1-phosphate(2-) <-> D-ribose 5-phosphate | intracellular | 5.4.2.2, 5.4.2.7 | LBUCD034_1745 or LBUCD034_2171 | -
ADP-ribose ribophosphohydrolase | H2O + ADP-D-ribose <-> 2 H(+) + AMP + D-ribose 5-phosphate | intracellular | 3.6.1.-, 3.6.1.13, 3.6.1.21, 3.6.1.53 | LBUCD034_0310 or LBUCD034_0748 | -
1-(5-Phosphoribosyl)-5-amino-4-carboxyimidazole:L-aspartate ligase (ADP-forming) | H(+) + (2S)-2-[5-amino-1-(5-O-phosphonato-beta-D-ribosyl)imidazole-4-carboxamido]succinate + ADP + phosphate <-> ATP + L-aspartate(1-) + 5-amino-1-(5-phosphonato-D-ribosyl)imidazole-4-carboxylate | intracellular | 6.3.2.6 | LBUCD034_0405 | -
5-carboxyamino-1-(5-phospho-D-ribosyl)imidazole carboxymutase | 5-amino-1-(5-phosphonato-D-ribosyl)imidazole-4-carboxylate <-> 5-carboxylatoamino-1-(5-O-phosphonato-D-ribosyl)imidazole(3-) | intracellular | 5.4.99.18 | LBUCD034_0403 | -
ATP:AMP phosphotransferase | AMP + ATP <-> 2 ADP | intracellular | 2.7.4.3 | LBUCD034_1778 | -
Deoxyinosine:orthophosphate ribosyltransferase | hypoxanthine + 2-deoxy-alpha-D-ribose 1-phosphate(2-) <-> phosphate + 2'-deoxyinosine | intracellular | 2.4.2.1, 2.4.2.4 | LBUCD034_1744 | -
Adenosine:phosphate alpha-D-ribosyltransferase | adenosine + phosphate <-> adenine + alpha-D-ribose 1-phosphate(2-) | intracellular | 2.4.2.1, 2.4.2.28 | LBUCD034_1744 | -
Deoxyadenosine:orthophosphate ribosyltransferase | adenine + 2-deoxy-alpha-D-ribose 1-phosphate(2-) <-> 2'-deoxyadenosine + phosphate | intracellular | 2.4.2.1, 2.4.2.4 | LBUCD034_1744 | -
Adenosine ribohydrolase | H2O + adenosine <-> adenine + beta-D-ribose | intracellular | 3.2.2.1, 3.2.2.7, 3.2.2.8 | LBUCD034_1744 | -
Xanthosine:orthophosphate ribosyltransferase | 9H-xanthine + alpha-D-ribose 1-phosphate(2-) <-> xanthosine + phosphate | intracellular | 2.4.2.-, 2.4.2.1 | LBUCD034_1744 | -
inosine:phosphate alpha-D-ribosyltransferase | hypoxanthine + alpha-D-ribose 1-phosphate(2-) <-> inosine + phosphate | intracellular | 2.4.2.1, 2.4.2.15, 2.4.2.44 | LBUCD034_1744 | -
guanosine:phosphate alpha-D-ribosyltransferase | guanine + alpha-D-ribose 1-phosphate(2-) <-> guanosine + phosphate | intracellular | 2.4.2.1, 2.4.2.15 | LBUCD034_1744 | -
Deoxyguanosine:orthophosphate ribosyltransferase | guanine + 2-deoxy-alpha-D-ribose 1-phosphate(2-) <-> 2'-deoxyguanosine + phosphate | intracellular | 2.4.2.1, 2.4.2.4 | LBUCD034_1744 | -
guanosine 3'-diphosphate 5'-triphosphate 5'-phosphohydrolase | 2 H(+) + guanosine 3',5'-bis(diphosphate) + phosphate <-> H(+) + guanosine 3'-diphosphate 5'-triphosphate + H2O | intracellular | 3.6.1.11, 3.6.1.40 | LBUCD034_0358 or LBUCD034_0360 or LBUCD034_1667 | -
ATP:GTP 3'-diphosphotransferase | H(+) + AMP + guanosine 3'-diphosphate 5'-triphosphate <-> ATP + GTP | intracellular | 2.7.6.5 | LBUCD034_0724 or LBUCD034_1134 | -
2',3'-Cyclic GMP 3'-nucleotidohydrolase | H2O + 2',3'-cyclic GMP <-> H(+) + 3'-GMP | intracellular | 3.1.4.16 | LBUCD034_0518 | -
2',3'-Cyclic AMP 3'-nucleotidohydrolase | H2O + 2',3'-cyclic AMP <-> H(+) + 3'-AMP | intracellular | 3.1.4.16 | LBUCD034_0518 | -
ATP:ADP phosphatransferase | ATP + ADP <-> ATP + ADP | intracellular | 2.4.2.12, 2.7.4.6, 3.6.4.10 | LBUCD034_1164 | -

Genes: LBUCD034_1164, LBUCD034_0769, LBUCD034_1652, LBUCD034_1745, LBUCD034_2171, LBUCD034_1509, LBUCD034_1510, LBUCD034_2276, LBUCD034_0409, LBUCD034_0413, LBUCD034_0411, LBUCD034_0412, LBUCD034_1217, LBUCD034_0410, LBUCD034_0459, LBUCD034_0547, LBUCD034_0405, LBUCD034_1272, LBUCD034_1646, LBUCD034_1773, LBUCD034_1806, LBUCD034_1807, LBUCD034_2364, LBUCD034_0002, LBUCD034_0796, LBUCD034_1115, LBUCD034_1163, LBUCD034_1341, LBUCD034_1433, LBUCD034_1499, LBUCD034_1505, LBUCD034_1778, LBUCD034_0546, LBUCD034_0819, LBUCD034_2363, LBUCD034_1744, LBUCD034_0545, LBUCD034_0612, LBUCD034_1895, LBUCD034_1621, LBUCD034_1761, LBUCD034_1273, LBUCD034_1926, LBUCD034_0358, LBUCD034_0360, LBUCD034_1667, LBUCD034_0724, LBUCD034_1134, LBUCD034_0406, LBUCD034_0407, LBUCD034_0408, LBUCD034_1072, LBUCD034_0518, LBUCD034_0310, LBUCD034_0748, LBUCD034_0097, LBUCD034_0351, LBUCD034_0506, LBUCD034_0404, LBUCD034_1760, LBUCD034_0403